AGORA2 Helicobacter pylori Hp H 21, a genome-scale metabolic model of Helicobacter pylori Hp H 21: subsystems with one or two reactions
Reactions are grouped by the subsystem they have in other AGORA2 strains.

Ascorbate and aldarate metabolism
1. 2-Dehydro-3-deoxy-L-arabinonate hydro-lyase (2DDPENTHL), EC 4.2.1.43
   2-Dehydro-3-deoxy-L-pentonate → 2,5-Dioxopentanoate + Water  (cytoplasm)
   Genes: WP_000659870.1 or AYS33_RS00405
2. L-Gulono-1,4-lactone lactonohydrolase (LGCN14LACH)
   L-gulono-1,4-lactone + Water ⇌ L-gulonate + proton  (cytoplasm)
   Genes: WP_000173915.1

Benzoate degradation
1. 4-oxalocrotonate tautomerase (2HMCOXT), EC 5.3.2.6
   2-Hydroxymuconate ⇌ 4-Oxalocrotonate  (cytoplasm)
   Genes: AYS33_RS05170

Butanoate metabolism
1. 2-hydroxyglutarate dehydrogenase (2HYDOGDH), EC 1.1.99.2
   2-Oxoglutarate + proton + Nicotinamide adenine dinucleotide - reduced ⇌ 2-hydroxyglutarate + Nicotinamide adenine dinucleotide  (cytoplasm)
   Genes: WP_000285149.1

Zeatin biosynthesis
1. 2-Isopentenyl-diphosphate:ATP delta2-isopentenyltransferase (2IPDPIPT)
   ATP + Dimethylallyl diphosphate + proton ⇌ Isopentenyladenosine-5-triphosphate + Diphosphate  (cytoplasm)
   Genes: AYS33_RS06075 or WP_000636070.1
2. 2-Isopentenyl-diphosphate:ADP delta2-isopentenyltransferase (IPDPIPT)
   ADP + Dimethylallyl diphosphate + proton ⇌ Isopnetenyladenosine-5-diphosphate + Diphosphate  (cytoplasm)
   Genes: WP_000636070.1 or AYS33_RS06075

Carbon fixation pathways in prokaryotes
1. 3-Hydroxypropionyl-CoA hydro-lyase (3HPCOAHL)
   3-hydroxypropanoyl-CoA(4-) ⇌ Water + acryloyl-CoA(4-)  (cytoplasm)
   Genes: WP_001124027.1 or AYS33_RS03690

Aminobenzoate degradation
1. 4 hydroxybenzoate carboxy lyase phenol forming (4HBZCL)
   4-hydroxybenzoate + proton ⇌ Carbon dioxide + Phenol  (cytoplasm)
   Genes: WP_000226205.1
2. Acylamide aminohydrolase (BZAMAH), EC 3.5.1.4
   Benzamide + Water → benzoate + Ammonium  (cytoplasm)
   Genes: AYS33_RS01660

Plant polysaccharide degradation
1. UDP-apiose:apigenin 7-O-beta-D-glucoside 2-O-beta-D-apiofuranosyltransferase (ABGAFT)
   Apigenin 7-O-beta-D-glucoside + UDP-apiose ⇌ Apigenin 7-O-[beta-D-apiosyl-(1->2)-beta-D-glucoside] + proton + UDP  (cytoplasm)
   Genes: AYS33_RS01595

Steroid metabolism
1. Acetyl-CoA:cortisol O-acetyltransferase (ACCOACORAT)
   Acetyl-CoA + cortisol ⇌ Coenzyme A + Hydrocortisone acetate  (cytoplasm)
   Genes: WP_000886345.1

Nucleotide salvage pathway
1. Adenine Phosphoribosyltransferase (ADPT), EC 2.4.2.7, 2.4.2.8
   Adenine + 5-Phospho-alpha-D-ribose 1-diphosphate → AMP + Diphosphate  (cytoplasm)
   Genes: AYS33_RS02770 or WP_001006106.1
2. Guanine Phosphoribosyltransferase (GUAPRT), EC 2.4.2.22, 2.4.2.7, 2.4.2.8
   Guanine + 5-Phospho-alpha-D-ribose 1-diphosphate → GMP + Diphosphate  (cytoplasm)
   Genes: AYS33_RS04205

Atrazine degradation
1. biuret amidohydrolase (BUAMDH)
   Biuret + Water ⇌ Allophanate + Ammonium  (cytoplasm)
   Genes: WP_001185864.1 or AYS33_RS04505
2. Biuret amidohydrolase (BURTADH)
   Biuret + Water + proton ⇌ Carbon dioxide + Ammonium + Urea  (cytoplasm)
   Genes: AYS33_RS04505 or WP_001185864.1

Transport, extracellular
1. Benzamide diffusion extracellular to periplasm (BZAMtex)
   Benzamide [extracellular] ⇌ Benzamide [periplasm]

C5-branched dibasic acid metabolism
1. (3S)-citryl-CoA oxaloacetate-lyase (acetyl-CoA-forming) (CCOAOAAL)
   (3S)-Citryl-CoA ⇌ Acetyl-CoA + proton + Oxaloacetate  (cytoplasm)
   Genes: AYS33_RS01655 or WP_000208816.1

Oxidative phosphorylation
1. Cytochrome c peroxidase (CCP), EC 1.11.1.5
   2 Ferrocytochrome C + Hydrogen peroxide + 2 proton → 2 Ferricytochrome c + 2 Water  (cytoplasm)
   Genes: WP_001893683.1
2. Inorganic Diphosphatase (PPA), EC 3.6.1.1
   Water + Diphosphate → proton + 2 hydrogenphosphate  (cytoplasm)
   Genes: WP_001047382.1 or AYS33_RS03015

Squalene and cholesterol synthesis
1. Diphosphomevalonate Decarboxylase, Cytosol (DPMVDc)
   (R)-5-Diphosphomevalonate + ATP → ADP + Carbon dioxide + Isopentenyl diphosphate + hydrogenphosphate  (cytoplasm)
   Genes: WP_001893429.1
2. (2E,6E)-farnesyl-diphosphate diphosphate-lyase(alpha-farnesene-forming) (FDPDPL)
   Farnesyl diphosphate ⇌ alpha-Farnesene + Diphosphate  (cytoplasm)
   Genes: WP_001094007.1 or AYS33_RS03235

tRNA Charging
1. glutamyl-tRNA reductase (GLUTRR), EC 1.2.1.70
   L-Glutamyl-tRNA(Glu) + proton + Nicotinamide adenine dinucleotide phosphate - reduced → L-Glutamate 1-semialdehyde + Nicotinamide adenine dinucleotide phosphate + tRNA (Glu)  (cytoplasm)
   Genes: AYS33_RS01385 or WP_000418329.1
2. Glutamyl-tRNA synthetase (GLUTRS), EC 6.1.1.17
   ATP + L-glutamate + tRNA (Glu) → AMP + L-Glutamyl-tRNA(Glu) + Diphosphate  (cytoplasm)
   Genes: AYS33_RS02430

Glyoxylate and dicarboxylate metabolism
1. Glycolate oxidase (GLYCTO1), EC 1.1.3.15
   glycolate + O2 → glyoxylate + Hydrogen peroxide  (cytoplasm)
   Genes: AYS33_RS02600
2. (S)-2-Hydroxy-acid:oxygen 2-oxidoreductase (HAOR)
   O2 + (S)-2-Hydroxy acid ⇌ 2-Oxocarboxylate + Hydrogen peroxide  (cytoplasm)
   Genes: AYS33_RS02600

Geraniol degradation
1. geranial:NAD+ oxidoreductase (GRNLOR)
   Water + Nicotinamide adenine dinucleotide + trans-Citral ⇌ Geranic acid + 2 proton + Nicotinamide adenine dinucleotide - reduced  (cytoplasm)
   Genes: AYS33_RS05840 or WP_000860901.1

Sphingolipid metabolism
1. Sphingomyelin Phosphodiesterase (HMR_0795), EC 3.1.4.12
   Water + sphingomyelin betaine → choline phosphate(1-) + N-acylsphingosine + proton  (cytoplasm)
   Genes: AYS33_RS00705 or WP_001228574.1

Selenoamino acid metabolism
1. Cystathionine Gamma-Lyase (HMR_7137), EC 4.4.1.1
   Water + selenomethionine ⇌ 2-Oxobutanoate + Methaneselenol + Ammonium  (cytoplasm)
   Genes: 992067.3.159.peg
2. Selanocystathionine Beta-Synthase (SELCYSTS), EC 4.2.1.22
   Selenohomocysteine + L-serine → Water + Selenocystathionine  (cytoplasm)
   Genes: AYS33_RS00720

Histidine metabolism
1. iad[c] amidohydrolase (INHINDH), EC 3.5.1.4
   Water + Indole-3-acetamide → indole-3-acetate + Ammonium  (cytoplasm)
   Genes: AYS33_RS01660
2. Imidazolonepropionase (IZPN), EC 3.5.2.7
   4-Imidazolone-5-propanoate + Water → N-Formimidoyl-L-glutamate + proton  (cytoplasm)
   Genes: WP_000604474.1 or AYS33_RS06850

Taurine and hypotaurine metabolism
1. 3-Sulfoalanine Carboxy-Lyase (LCYSTCBOXL), EC 4.1.1.15, 4.1.1.29
   L-cysteate(1-) + proton → Carbon dioxide + Taurine  (cytoplasm)
   Genes: WP_001158567.1 or AYS33_RS04050
2. L-arginine:taurine amidinotransferase (TAUAT)
   L-arginine + Taurine ⇌ Ornithine + Taurocyamine  (cytoplasm)
   Genes: AYS33_RS07070 or WP_001155084.1

Histone phosphorylation
1. [Protein]-L-serine epimerase (LSERE)
   Protein serine ⇌ [Protein]-D-serine  (cytoplasm)
   Genes: AYS33_RS02660 or WP_000690363.1
2. ATP:protein-L-histidine N(pi)-phosphotransferase (PHPT)
   ATP + Protein histidine → ADP + proton + Protein N-pros-phosphohistidine  (cytoplasm)
   Genes: WP_000404817.1 or AYS33_RS05075

Limonene and pinene degradation
1. cis-2-Methyl-5-isopropylhexa-2,5-dienal dehydrogenase (MIPHDDH)
   cis-2-Methyl-5-isopropylhexa-2,5-dienal + Water + Nicotinamide adenine dinucleotide ⇌ cis-2-Methyl-5-isopropylhexa-2,5-dienoic acid + 2 proton + Nicotinamide adenine dinucleotide - reduced  (cytoplasm)
   Genes: WP_000860901.1 or AYS33_RS05840
2. trans-2-Methyl-5-isopropylhexa-2,5-dienal dehydrogenase (TMIPHDH)
   Water + Nicotinamide adenine dinucleotide + trans-2-Methyl-5-isopropylhexa-2,5-dienal ⇌ 2 proton + Nicotinamide adenine dinucleotide - reduced + trans-2-Methyl-5-isopropylhexa-2,5-dienoic acid  (cytoplasm)
   Genes: AYS33_RS05840 or WP_000860901.1

Naphthalene degradation
1. Spore photoproduct lyase (EC 4.1.99.-) (NP2MSUCCS)
   2-Methylnaphthalene + Fumarate → Naphthyl-2-methyl-succinic acid  (cytoplasm)
   Genes: WP_000603422.1

Cyanoamino acid metabolism
1. (Z)-phenylacetaldehyde-oxime hydro-lyase (PACALDOHL)
   (Z)-Phenylacetaldehyde oxime ⇌ Benzyl cyanide + Water  (cytoplasm)
   Genes: WP_000918017.1 or AYS33_RS05250

Starch and sucrose metabolism
1. Sucrose:sucrose 1F-beta-D-fructosyltransferase (S1FBFRCTSLT)
   2 Sucrose ⇌ 1F-beta-D-Fructosylsucrose + D-glucose  (cytoplasm)
   Genes: WP_000559430.1

Isoquinoline alkaloid biosynthesis
1. S-Adenosyl-L-methionine:unsaturated-phospholipid methyltransferase (SALMMT)
   S-Adenosyl-L-methionine + Phospholipid olefinic fatty acid ⇌ S-Adenosyl-L-homocysteine + proton + Phospholipid methylene fatty acid  (cytoplasm)
   Genes: AYS33_RS07130

Others
1. Peptide-methionine thioredoxin-disulfide S-oxidoreductase (TRDOXOX)
   Water + Peptide-L-methionine + Oxidized thioredoxin ⇌ Peptide-L-methionine (R)-S-oxide + Reduced thioredoxin  (cytoplasm)
   Genes: AYS33_RS01310 or WP_000866569.1

Unassigned
1. Isocitrate:NADP+ Oxidoreductase (Decarboxylating) Ec:1.1.1.42 (r0422)
   Isocitrate + Nicotinamide adenine dinucleotide phosphate ⇌ oxalatosuccinate(3-) + proton + Nicotinamide adenine dinucleotide phosphate - reduced  (cytoplasm)
   Genes: AYS33_RS00325
2. Oxalosuccinate:NADP+ Oxidoreductase (Decarboxylating) Ec:1.1.1.42 (r0082)
   oxalatosuccinate(3-) + proton → 2-Oxoglutarate + Carbon dioxide  (cytoplasm)
   Genes: AYS33_RS00325

Bile acid synthesis
1. Alcohol Dehydrogenase Bile Acid Biosynthesis (r0739)
   Nicotinamide adenine dinucleotide + 5beta-cholestane-3alpha,7alpha,26-triol ⇌ proton + Nicotinamide adenine dinucleotide - reduced + 3alpha,7alpha-dihydroxy-5beta-cholestan-26-al  (cytoplasm)
   Genes: AYS33_RS06840 or AYS33_RS03670